ecHuman-isozyme (HanhanXioyoge/ECOMAP): Transport (part 39 of 42)
Organism: Homo sapiens
8982 reactions and 651 genes.
The model file names no subsystems; reactions are grouped by the subsystem or pathway that their identifiers have in BiGG, VMH, KEGG or MetaCyc, so a group may be only a fragment of its pathway.

8531. Transport of TyrAlaPhe, Extracellular (reversible) (MAR10957_REV_EXP_2)
   H+ [cytosol] + Tyrosyl-Alaninyl-Phenylalanine [cytosol] → H+ [extracellular] + Tyrosyl-Alaninyl-Phenylalanine [extracellular]
   Genes: SLC15A2

8532. Transport of TyrArgGlu, Extracellular (MAR10958_EXP_1)
   H+ [extracellular] + Tyrosyl-Arginyl-Glutamate [extracellular] → H+ [cytosol] + Tyrosyl-Arginyl-Glutamate [cytosol]
   Genes: SLC15A1

8533. Transport of TyrArgGlu, Extracellular (reversible) (MAR10958_REV_EXP_1)
   H+ [cytosol] + Tyrosyl-Arginyl-Glutamate [cytosol] → H+ [extracellular] + Tyrosyl-Arginyl-Glutamate [extracellular]
   Genes: SLC15A1

8534. Transport of TyrArgGlu, Extracellular (MAR10958_EXP_2)
   H+ [extracellular] + Tyrosyl-Arginyl-Glutamate [extracellular] → H+ [cytosol] + Tyrosyl-Arginyl-Glutamate [cytosol]
   Genes: SLC15A2

8535. Transport of TyrArgGlu, Extracellular (reversible) (MAR10958_REV_EXP_2)
   H+ [cytosol] + Tyrosyl-Arginyl-Glutamate [cytosol] → H+ [extracellular] + Tyrosyl-Arginyl-Glutamate [extracellular]
   Genes: SLC15A2

8536. Transport of TyrArgSer, Extracellular (MAR10959_EXP_1)
   H+ [extracellular] + Tyrosyl-Arginyl-Serine [extracellular] → H+ [cytosol] + Tyrosyl-Arginyl-Serine [cytosol]
   Genes: SLC15A1

8537. Transport of TyrArgSer, Extracellular (reversible) (MAR10959_REV_EXP_1)
   H+ [cytosol] + Tyrosyl-Arginyl-Serine [cytosol] → H+ [extracellular] + Tyrosyl-Arginyl-Serine [extracellular]
   Genes: SLC15A1

8538. Transport of TyrArgSer, Extracellular (MAR10959_EXP_2)
   H+ [extracellular] + Tyrosyl-Arginyl-Serine [extracellular] → H+ [cytosol] + Tyrosyl-Arginyl-Serine [cytosol]
   Genes: SLC15A2

8539. Transport of TyrArgSer, Extracellular (reversible) (MAR10959_REV_EXP_2)
   H+ [cytosol] + Tyrosyl-Arginyl-Serine [cytosol] → H+ [extracellular] + Tyrosyl-Arginyl-Serine [extracellular]
   Genes: SLC15A2

8540. Transport of TyrAspArg, Extracellular (MAR10960_EXP_1)
   H+ [extracellular] + Tyrosyl-Aspartyl-Arginine [extracellular] → H+ [cytosol] + Tyrosyl-Aspartyl-Arginine [cytosol]
   Genes: SLC15A1

8541. Transport of TyrAspArg, Extracellular (reversible) (MAR10960_REV_EXP_1)
   H+ [cytosol] + Tyrosyl-Aspartyl-Arginine [cytosol] → H+ [extracellular] + Tyrosyl-Aspartyl-Arginine [extracellular]
   Genes: SLC15A1

8542. Transport of TyrAspArg, Extracellular (MAR10960_EXP_2)
   H+ [extracellular] + Tyrosyl-Aspartyl-Arginine [extracellular] → H+ [cytosol] + Tyrosyl-Aspartyl-Arginine [cytosol]
   Genes: SLC15A2

8543. Transport of TyrAspArg, Extracellular (reversible) (MAR10960_REV_EXP_2)
   H+ [cytosol] + Tyrosyl-Aspartyl-Arginine [cytosol] → H+ [extracellular] + Tyrosyl-Aspartyl-Arginine [extracellular]
   Genes: SLC15A2

8544. Transport of TyrCysGly, Extracellular (MAR10961_EXP_1)
   H+ [extracellular] + Tyrosyl-Cysteinyl-Glycine [extracellular] → H+ [cytosol] + Tyrosyl-Cysteinyl-Glycine [cytosol]
   Genes: SLC15A1

8545. Transport of TyrCysGly, Extracellular (reversible) (MAR10961_REV_EXP_1)
   H+ [cytosol] + Tyrosyl-Cysteinyl-Glycine [cytosol] → H+ [extracellular] + Tyrosyl-Cysteinyl-Glycine [extracellular]
   Genes: SLC15A1

8546. Transport of TyrCysGly, Extracellular (MAR10961_EXP_2)
   H+ [extracellular] + Tyrosyl-Cysteinyl-Glycine [extracellular] → H+ [cytosol] + Tyrosyl-Cysteinyl-Glycine [cytosol]
   Genes: SLC15A2

8547. Transport of TyrCysGly, Extracellular (reversible) (MAR10961_REV_EXP_2)
   H+ [cytosol] + Tyrosyl-Cysteinyl-Glycine [cytosol] → H+ [extracellular] + Tyrosyl-Cysteinyl-Glycine [extracellular]
   Genes: SLC15A2

8548. Transport of TyrCysThr, Extracellular (MAR10962_EXP_1)
   H+ [extracellular] + Tyrosyl-Cysteinyl-Threonine [extracellular] → H+ [cytosol] + Tyrosyl-Cysteinyl-Threonine [cytosol]
   Genes: SLC15A1

8549. Transport of TyrCysThr, Extracellular (reversible) (MAR10962_REV_EXP_1)
   H+ [cytosol] + Tyrosyl-Cysteinyl-Threonine [cytosol] → H+ [extracellular] + Tyrosyl-Cysteinyl-Threonine [extracellular]
   Genes: SLC15A1

8550. Transport of TyrCysThr, Extracellular (MAR10962_EXP_2)
   H+ [extracellular] + Tyrosyl-Cysteinyl-Threonine [extracellular] → H+ [cytosol] + Tyrosyl-Cysteinyl-Threonine [cytosol]
   Genes: SLC15A2

8551. Transport of TyrCysThr, Extracellular (reversible) (MAR10962_REV_EXP_2)
   H+ [cytosol] + Tyrosyl-Cysteinyl-Threonine [cytosol] → H+ [extracellular] + Tyrosyl-Cysteinyl-Threonine [extracellular]
   Genes: SLC15A2

8552. Transport of TyrGlu, Extracellular (MAR10963_EXP_1)
   H+ [extracellular] + Tyrosyl-Glutamate [extracellular] → H+ [cytosol] + Tyrosyl-Glutamate [cytosol]
   Genes: SLC15A1

8553. Transport of TyrGlu, Extracellular (reversible) (MAR10963_REV_EXP_1)
   H+ [cytosol] + Tyrosyl-Glutamate [cytosol] → H+ [extracellular] + Tyrosyl-Glutamate [extracellular]
   Genes: SLC15A1

8554. Transport of TyrGlu, Extracellular (MAR10963_EXP_2)
   H+ [extracellular] + Tyrosyl-Glutamate [extracellular] → H+ [cytosol] + Tyrosyl-Glutamate [cytosol]
   Genes: SLC15A2

8555. Transport of TyrGlu, Extracellular (reversible) (MAR10963_REV_EXP_2)
   H+ [cytosol] + Tyrosyl-Glutamate [cytosol] → H+ [extracellular] + Tyrosyl-Glutamate [extracellular]
   Genes: SLC15A2

8556. Transport of TyrLeuArg, Extracellular (MAR10964_EXP_1)
   H+ [extracellular] + Tyrosyl-Leucyl-Arginine [extracellular] → H+ [cytosol] + Tyrosyl-Leucyl-Arginine [cytosol]
   Genes: SLC15A1

8557. Transport of TyrLeuArg, Extracellular (reversible) (MAR10964_REV_EXP_1)
   H+ [cytosol] + Tyrosyl-Leucyl-Arginine [cytosol] → H+ [extracellular] + Tyrosyl-Leucyl-Arginine [extracellular]
   Genes: SLC15A1

8558. Transport of TyrLeuArg, Extracellular (MAR10964_EXP_2)
   H+ [extracellular] + Tyrosyl-Leucyl-Arginine [extracellular] → H+ [cytosol] + Tyrosyl-Leucyl-Arginine [cytosol]
   Genes: SLC15A2

8559. Transport of TyrLeuArg, Extracellular (reversible) (MAR10964_REV_EXP_2)
   H+ [cytosol] + Tyrosyl-Leucyl-Arginine [cytosol] → H+ [extracellular] + Tyrosyl-Leucyl-Arginine [extracellular]
   Genes: SLC15A2

8560. Transport of TyrPheTyr, Extracellular (MAR10965_EXP_1)
   H+ [extracellular] + Tyrosyl-Phenylalanyl-Tyrosine [extracellular] → H+ [cytosol] + Tyrosyl-Phenylalanyl-Tyrosine [cytosol]
   Genes: SLC15A1

8561. Transport of TyrPheTyr, Extracellular (reversible) (MAR10965_REV_EXP_1)
   H+ [cytosol] + Tyrosyl-Phenylalanyl-Tyrosine [cytosol] → H+ [extracellular] + Tyrosyl-Phenylalanyl-Tyrosine [extracellular]
   Genes: SLC15A1

8562. Transport of TyrPheTyr, Extracellular (MAR10965_EXP_2)
   H+ [extracellular] + Tyrosyl-Phenylalanyl-Tyrosine [extracellular] → H+ [cytosol] + Tyrosyl-Phenylalanyl-Tyrosine [cytosol]
   Genes: SLC15A2

8563. Transport of TyrPheTyr, Extracellular (reversible) (MAR10965_REV_EXP_2)
   H+ [cytosol] + Tyrosyl-Phenylalanyl-Tyrosine [cytosol] → H+ [extracellular] + Tyrosyl-Phenylalanyl-Tyrosine [extracellular]
   Genes: SLC15A2

8564. Transport of TyrThr, Extracellular (MAR10966_EXP_1)
   H+ [extracellular] + Tyrosyl-Threonine [extracellular] → H+ [cytosol] + Tyrosyl-Threonine [cytosol]
   Genes: SLC15A1

8565. Transport of TyrThr, Extracellular (reversible) (MAR10966_REV_EXP_1)
   H+ [cytosol] + Tyrosyl-Threonine [cytosol] → H+ [extracellular] + Tyrosyl-Threonine [extracellular]
   Genes: SLC15A1

8566. Transport of TyrThr, Extracellular (MAR10966_EXP_2)
   H+ [extracellular] + Tyrosyl-Threonine [extracellular] → H+ [cytosol] + Tyrosyl-Threonine [cytosol]
   Genes: SLC15A2

8567. Transport of TyrThr, Extracellular (reversible) (MAR10966_REV_EXP_2)
   H+ [cytosol] + Tyrosyl-Threonine [cytosol] → H+ [extracellular] + Tyrosyl-Threonine [extracellular]
   Genes: SLC15A2

8568. Transport of TyrTrpPhe, Extracellular (MAR10967_EXP_1)
   H+ [extracellular] + Tyrosyl-Tryptophanyl-Phenylalanine [extracellular] → H+ [cytosol] + Tyrosyl-Tryptophanyl-Phenylalanine [cytosol]
   Genes: SLC15A1

8569. Transport of TyrTrpPhe, Extracellular (reversible) (MAR10967_REV_EXP_1)
   H+ [cytosol] + Tyrosyl-Tryptophanyl-Phenylalanine [cytosol] → H+ [extracellular] + Tyrosyl-Tryptophanyl-Phenylalanine [extracellular]
   Genes: SLC15A1

8570. Transport of TyrTrpPhe, Extracellular (MAR10967_EXP_2)
   H+ [extracellular] + Tyrosyl-Tryptophanyl-Phenylalanine [extracellular] → H+ [cytosol] + Tyrosyl-Tryptophanyl-Phenylalanine [cytosol]
   Genes: SLC15A2

8571. Transport of TyrTrpPhe, Extracellular (reversible) (MAR10967_REV_EXP_2)
   H+ [cytosol] + Tyrosyl-Tryptophanyl-Phenylalanine [cytosol] → H+ [extracellular] + Tyrosyl-Tryptophanyl-Phenylalanine [extracellular]
   Genes: SLC15A2

8572. Transport of Tyrtyr, Extracellular (MAR10968_EXP_1)
   H+ [extracellular] + Tyrosyl-Tyrosine [extracellular] → H+ [cytosol] + Tyrosyl-Tyrosine [cytosol]
   Genes: SLC15A1

8573. Transport of Tyrtyr, Extracellular (reversible) (MAR10968_REV_EXP_1)
   H+ [cytosol] + Tyrosyl-Tyrosine [cytosol] → H+ [extracellular] + Tyrosyl-Tyrosine [extracellular]
   Genes: SLC15A1

8574. Transport of Tyrtyr, Extracellular (MAR10968_EXP_2)
   H+ [extracellular] + Tyrosyl-Tyrosine [extracellular] → H+ [cytosol] + Tyrosyl-Tyrosine [cytosol]
   Genes: SLC15A2

8575. Transport of Tyrtyr, Extracellular (reversible) (MAR10968_REV_EXP_2)
   H+ [cytosol] + Tyrosyl-Tyrosine [cytosol] → H+ [extracellular] + Tyrosyl-Tyrosine [extracellular]
   Genes: SLC15A2

8576. Transport of TyrValMet, Extracellular (MAR10969_EXP_1)
   H+ [extracellular] + Tyrosyl-Valyl-Methionine [extracellular] → H+ [cytosol] + Tyrosyl-Valyl-Methionine [cytosol]
   Genes: SLC15A1

8577. Transport of TyrValMet, Extracellular (reversible) (MAR10969_REV_EXP_1)
   H+ [cytosol] + Tyrosyl-Valyl-Methionine [cytosol] → H+ [extracellular] + Tyrosyl-Valyl-Methionine [extracellular]
   Genes: SLC15A1

8578. Transport of TyrValMet, Extracellular (MAR10969_EXP_2)
   H+ [extracellular] + Tyrosyl-Valyl-Methionine [extracellular] → H+ [cytosol] + Tyrosyl-Valyl-Methionine [cytosol]
   Genes: SLC15A2

8579. Transport of TyrValMet, Extracellular (reversible) (MAR10969_REV_EXP_2)
   H+ [cytosol] + Tyrosyl-Valyl-Methionine [cytosol] → H+ [extracellular] + Tyrosyl-Valyl-Methionine [extracellular]
   Genes: SLC15A2

8580. Transport of ValArgGly, Extracellular (MAR10970_EXP_1)
   H+ [extracellular] + Valyl-Arginyl-Glycine [extracellular] → H+ [cytosol] + Valyl-Arginyl-Glycine [cytosol]
   Genes: SLC15A1

8581. Transport of ValArgGly, Extracellular (reversible) (MAR10970_REV_EXP_1)
   H+ [cytosol] + Valyl-Arginyl-Glycine [cytosol] → H+ [extracellular] + Valyl-Arginyl-Glycine [extracellular]
   Genes: SLC15A1

8582. Transport of ValArgGly, Extracellular (MAR10970_EXP_2)
   H+ [extracellular] + Valyl-Arginyl-Glycine [extracellular] → H+ [cytosol] + Valyl-Arginyl-Glycine [cytosol]
   Genes: SLC15A2

8583. Transport of ValArgGly, Extracellular (reversible) (MAR10970_REV_EXP_2)
   H+ [cytosol] + Valyl-Arginyl-Glycine [cytosol] → H+ [extracellular] + Valyl-Arginyl-Glycine [extracellular]
   Genes: SLC15A2

8584. Transport of ValHisAsn, Extracellular (MAR10971_EXP_1)
   H+ [extracellular] + Valyl-Histidyl-Asparagine [extracellular] → H+ [cytosol] + Valyl-Histidyl-Asparagine [cytosol]
   Genes: SLC15A1

8585. Transport of ValHisAsn, Extracellular (reversible) (MAR10971_REV_EXP_1)
   H+ [cytosol] + Valyl-Histidyl-Asparagine [cytosol] → H+ [extracellular] + Valyl-Histidyl-Asparagine [extracellular]
   Genes: SLC15A1

8586. Transport of ValHisAsn, Extracellular (MAR10971_EXP_2)
   H+ [extracellular] + Valyl-Histidyl-Asparagine [extracellular] → H+ [cytosol] + Valyl-Histidyl-Asparagine [cytosol]
   Genes: SLC15A2

8587. Transport of ValHisAsn, Extracellular (reversible) (MAR10971_REV_EXP_2)
   H+ [cytosol] + Valyl-Histidyl-Asparagine [cytosol] → H+ [extracellular] + Valyl-Histidyl-Asparagine [extracellular]
   Genes: SLC15A2

8588. Transport of ValLeuPhe, Extracellular (MAR10972_EXP_1)
   H+ [extracellular] + Valyl-Leucyl-Phenylalanine [extracellular] → H+ [cytosol] + Valyl-Leucyl-Phenylalanine [cytosol]
   Genes: SLC15A1

8589. Transport of ValLeuPhe, Extracellular (reversible) (MAR10972_REV_EXP_1)
   H+ [cytosol] + Valyl-Leucyl-Phenylalanine [cytosol] → H+ [extracellular] + Valyl-Leucyl-Phenylalanine [extracellular]
   Genes: SLC15A1

8590. Transport of ValLeuPhe, Extracellular (MAR10972_EXP_2)
   H+ [extracellular] + Valyl-Leucyl-Phenylalanine [extracellular] → H+ [cytosol] + Valyl-Leucyl-Phenylalanine [cytosol]
   Genes: SLC15A2

8591. Transport of ValLeuPhe, Extracellular (reversible) (MAR10972_REV_EXP_2)
   H+ [cytosol] + Valyl-Leucyl-Phenylalanine [cytosol] → H+ [extracellular] + Valyl-Leucyl-Phenylalanine [extracellular]
   Genes: SLC15A2

8592. Transport of ValLysTyr, Extracellular (MAR10973_EXP_1)
   H+ [extracellular] + Valyl-Lysyl-Tyrosine [extracellular] → H+ [cytosol] + Valyl-Lysyl-Tyrosine [cytosol]
   Genes: SLC15A1

8593. Transport of ValLysTyr, Extracellular (reversible) (MAR10973_REV_EXP_1)
   H+ [cytosol] + Valyl-Lysyl-Tyrosine [cytosol] → H+ [extracellular] + Valyl-Lysyl-Tyrosine [extracellular]
   Genes: SLC15A1

8594. Transport of ValLysTyr, Extracellular (MAR10973_EXP_2)
   H+ [extracellular] + Valyl-Lysyl-Tyrosine [extracellular] → H+ [cytosol] + Valyl-Lysyl-Tyrosine [cytosol]
   Genes: SLC15A2

8595. Transport of ValLysTyr, Extracellular (reversible) (MAR10973_REV_EXP_2)
   H+ [cytosol] + Valyl-Lysyl-Tyrosine [cytosol] → H+ [extracellular] + Valyl-Lysyl-Tyrosine [extracellular]
   Genes: SLC15A2

8596. Transport of ValPheArg, Extracellular (MAR10974_EXP_1)
   H+ [extracellular] + Valyl-Phenylalanyl-Arginine [extracellular] → H+ [cytosol] + Valyl-Phenylalanyl-Arginine [cytosol]
   Genes: SLC15A1

8597. Transport of ValPheArg, Extracellular (reversible) (MAR10974_REV_EXP_1)
   H+ [cytosol] + Valyl-Phenylalanyl-Arginine [cytosol] → H+ [extracellular] + Valyl-Phenylalanyl-Arginine [extracellular]
   Genes: SLC15A1

8598. Transport of ValPheArg, Extracellular (MAR10974_EXP_2)
   H+ [extracellular] + Valyl-Phenylalanyl-Arginine [extracellular] → H+ [cytosol] + Valyl-Phenylalanyl-Arginine [cytosol]
   Genes: SLC15A2

8599. Transport of ValPheArg, Extracellular (reversible) (MAR10974_REV_EXP_2)
   H+ [cytosol] + Valyl-Phenylalanyl-Arginine [cytosol] → H+ [extracellular] + Valyl-Phenylalanyl-Arginine [extracellular]
   Genes: SLC15A2

8600. Transport of ValProTrp, Extracellular (MAR10975_EXP_1)
   H+ [extracellular] + Valyl-Prolyl-Tryptophan [extracellular] → H+ [cytosol] + Valyl-Prolyl-Tryptophan [cytosol]
   Genes: SLC15A1

8601. Transport of ValProTrp, Extracellular (reversible) (MAR10975_REV_EXP_1)
   H+ [cytosol] + Valyl-Prolyl-Tryptophan [cytosol] → H+ [extracellular] + Valyl-Prolyl-Tryptophan [extracellular]
   Genes: SLC15A1

8602. Transport of ValProTrp, Extracellular (MAR10975_EXP_2)
   H+ [extracellular] + Valyl-Prolyl-Tryptophan [extracellular] → H+ [cytosol] + Valyl-Prolyl-Tryptophan [cytosol]
   Genes: SLC15A2

8603. Transport of ValProTrp, Extracellular (reversible) (MAR10975_REV_EXP_2)
   H+ [cytosol] + Valyl-Prolyl-Tryptophan [cytosol] → H+ [extracellular] + Valyl-Prolyl-Tryptophan [extracellular]
   Genes: SLC15A2

8604. Transport of ValSerArg, Extracellular (MAR10976_EXP_1)
   H+ [extracellular] + Valyl-Seryl-Arginine [extracellular] → H+ [cytosol] + Valyl-Seryl-Arginine [cytosol]
   Genes: SLC15A1

8605. Transport of ValSerArg, Extracellular (reversible) (MAR10976_REV_EXP_1)
   H+ [cytosol] + Valyl-Seryl-Arginine [cytosol] → H+ [extracellular] + Valyl-Seryl-Arginine [extracellular]
   Genes: SLC15A1

8606. Transport of ValSerArg, Extracellular (MAR10976_EXP_2)
   H+ [extracellular] + Valyl-Seryl-Arginine [extracellular] → H+ [cytosol] + Valyl-Seryl-Arginine [cytosol]
   Genes: SLC15A2

8607. Transport of ValSerArg, Extracellular (reversible) (MAR10976_REV_EXP_2)
   H+ [cytosol] + Valyl-Seryl-Arginine [cytosol] → H+ [extracellular] + Valyl-Seryl-Arginine [extracellular]
   Genes: SLC15A2

8608. Transport of ValTrpPhe, Extracellular (MAR10977_EXP_1)
   H+ [extracellular] + Valyl-Tryptophanyl-Phenylalanine [extracellular] → H+ [cytosol] + Valyl-Tryptophanyl-Phenylalanine [cytosol]
   Genes: SLC15A1

8609. Transport of ValTrpPhe, Extracellular (reversible) (MAR10977_REV_EXP_1)
   H+ [cytosol] + Valyl-Tryptophanyl-Phenylalanine [cytosol] → H+ [extracellular] + Valyl-Tryptophanyl-Phenylalanine [extracellular]
   Genes: SLC15A1

8610. Transport of ValTrpPhe, Extracellular (MAR10977_EXP_2)
   H+ [extracellular] + Valyl-Tryptophanyl-Phenylalanine [extracellular] → H+ [cytosol] + Valyl-Tryptophanyl-Phenylalanine [cytosol]
   Genes: SLC15A2

8611. Transport of ValTrpPhe, Extracellular (reversible) (MAR10977_REV_EXP_2)
   H+ [cytosol] + Valyl-Tryptophanyl-Phenylalanine [cytosol] → H+ [extracellular] + Valyl-Tryptophanyl-Phenylalanine [extracellular]
   Genes: SLC15A2

8612. Transport of ValTrpVal, Extracellular (MAR10978_EXP_1)
   H+ [extracellular] + Valyl-Tryptophanyl-Valine [extracellular] → H+ [cytosol] + Valyl-Tryptophanyl-Valine [cytosol]
   Genes: SLC15A1

8613. Transport of ValTrpVal, Extracellular (reversible) (MAR10978_REV_EXP_1)
   H+ [cytosol] + Valyl-Tryptophanyl-Valine [cytosol] → H+ [extracellular] + Valyl-Tryptophanyl-Valine [extracellular]
   Genes: SLC15A1

8614. Transport of ValTrpVal, Extracellular (MAR10978_EXP_2)
   H+ [extracellular] + Valyl-Tryptophanyl-Valine [extracellular] → H+ [cytosol] + Valyl-Tryptophanyl-Valine [cytosol]
   Genes: SLC15A2

8615. Transport of ValTrpVal, Extracellular (reversible) (MAR10978_REV_EXP_2)
   H+ [cytosol] + Valyl-Tryptophanyl-Valine [cytosol] → H+ [extracellular] + Valyl-Tryptophanyl-Valine [extracellular]
   Genes: SLC15A2

8616. Transport of ValVal, Extracellular (MAR10979_EXP_1)
   H+ [extracellular] + Valyl-Valine [extracellular] → H+ [cytosol] + Valyl-Valine [cytosol]
   Genes: SLC15A1

8617. Transport of ValVal, Extracellular (reversible) (MAR10979_REV_EXP_1)
   H+ [cytosol] + Valyl-Valine [cytosol] → H+ [extracellular] + Valyl-Valine [extracellular]
   Genes: SLC15A1

8618. Transport of ValVal, Extracellular (MAR10979_EXP_2)
   H+ [extracellular] + Valyl-Valine [extracellular] → H+ [cytosol] + Valyl-Valine [cytosol]
   Genes: SLC15A2

8619. Transport of ValVal, Extracellular (reversible) (MAR10979_REV_EXP_2)
   H+ [cytosol] + Valyl-Valine [cytosol] → H+ [extracellular] + Valyl-Valine [extracellular]
   Genes: SLC15A2

8620. Transport of TrpGlyAsp, Extracellular (MAR10980_EXP_1)
   H+ [extracellular] + Tryptophanyl-Glycyl-Aspartate [extracellular] → H+ [cytosol] + Tryptophanyl-Glycyl-Aspartate [cytosol]
   Genes: SLC15A1

8621. Transport of TrpGlyAsp, Extracellular (reversible) (MAR10980_REV_EXP_1)
   H+ [cytosol] + Tryptophanyl-Glycyl-Aspartate [cytosol] → H+ [extracellular] + Tryptophanyl-Glycyl-Aspartate [extracellular]
   Genes: SLC15A1

8622. Transport of TrpGlyAsp, Extracellular (MAR10980_EXP_2)
   H+ [extracellular] + Tryptophanyl-Glycyl-Aspartate [extracellular] → H+ [cytosol] + Tryptophanyl-Glycyl-Aspartate [cytosol]
   Genes: SLC15A2

8623. Transport of TrpGlyAsp, Extracellular (reversible) (MAR10980_REV_EXP_2)
   H+ [cytosol] + Tryptophanyl-Glycyl-Aspartate [cytosol] → H+ [extracellular] + Tryptophanyl-Glycyl-Aspartate [extracellular]
   Genes: SLC15A2

8624. Transport of 3Alpha, 7Alpha-Dihydroxy-5Beta-Cholestanate, Active Transport (MAR11374_EXP_1)
   3alpha,7alpha-dihydroxy-5beta-cholestanate [cytosol] + ATP [cytosol] + H2O [cytosol] → 3alpha,7alpha-dihydroxy-5beta-cholestanate [extracellular] + ADP [cytosol] + H+ [cytosol] + Pi [cytosol]
   Genes: ABCB11

8625. Transport of 3Alpha, 7Alpha-Dihydroxy-5Beta-Cholestanate, Sodium Symport (reversible) (MAR11375_REV)
   3alpha,7alpha-dihydroxy-5beta-cholestanate [extracellular] + Na+ [extracellular] → 3alpha,7alpha-dihydroxy-5beta-cholestanate [cytosol] + Na+ [cytosol]
   Genes: SLC10A1

8626. Transport of 3Alpha, 7Alpha-Dihydroxy-5Beta-Cholestanate, Active Transport (MAR11374_EXP_2)
   3alpha,7alpha-dihydroxy-5beta-cholestanate [cytosol] + ATP [cytosol] + H2O [cytosol] → 3alpha,7alpha-dihydroxy-5beta-cholestanate [extracellular] + ADP [cytosol] + H+ [cytosol] + Pi [cytosol]
   Genes: ABCC3

8627. Transport of 3Alpha, 7Alpha-Dihydroxy-5Beta-Cholestanate, Active Transport (MAR11374_EXP_3)
   3alpha,7alpha-dihydroxy-5beta-cholestanate [cytosol] + ATP [cytosol] + H2O [cytosol] → 3alpha,7alpha-dihydroxy-5beta-cholestanate [extracellular] + ADP [cytosol] + H+ [cytosol] + Pi [cytosol]
   Genes: ABCC11

8628. Transport of 3Alpha, 7Alpha-Dihydroxy-5Beta-Cholestanate, Sodium Symport (MAR11375)
   3alpha,7alpha-dihydroxy-5beta-cholestanate [cytosol] + Na+ [cytosol] → 3alpha,7alpha-dihydroxy-5beta-cholestanate [extracellular] + Na+ [extracellular]
   Genes: SLC10A1

8629. Transport of 3Alpha, 7Alpha, 12Alpha-Trihydroxy-5Beta-Cholestanoate, Active Transport (MAR11377_EXP_1)
   3alpha,7alpha,12alpha-trihydroxy-5beta-cholestanate [cytosol] + ATP [cytosol] + H2O [cytosol] → 3alpha,7alpha,12alpha-trihydroxy-5beta-cholestanate [extracellular] + ADP [cytosol] + H+ [cytosol] + Pi [cytosol]
   Genes: ABCB11

8630. Transport of 3Alpha, 7Alpha, 12Alpha-Trihydroxy-5Beta-Cholestanoate, Sodium Symport (reversible) (MAR11378_REV)
   3alpha,7alpha,12alpha-trihydroxy-5beta-cholestanate [extracellular] + Na+ [extracellular] → 3alpha,7alpha,12alpha-trihydroxy-5beta-cholestanate [cytosol] + Na+ [cytosol]
   Genes: SLC10A1

8631. Transport of 3Alpha, 7Alpha, 12Alpha-Trihydroxy-5Beta-Cholestanoate, Active Transport (MAR11377_EXP_2)
   3alpha,7alpha,12alpha-trihydroxy-5beta-cholestanate [cytosol] + ATP [cytosol] + H2O [cytosol] → 3alpha,7alpha,12alpha-trihydroxy-5beta-cholestanate [extracellular] + ADP [cytosol] + H+ [cytosol] + Pi [cytosol]
   Genes: ABCC3

8632. Transport of 3Alpha, 7Alpha, 12Alpha-Trihydroxy-5Beta-Cholestanoate, Active Transport (MAR11377_EXP_3)
   3alpha,7alpha,12alpha-trihydroxy-5beta-cholestanate [cytosol] + ATP [cytosol] + H2O [cytosol] → 3alpha,7alpha,12alpha-trihydroxy-5beta-cholestanate [extracellular] + ADP [cytosol] + H+ [cytosol] + Pi [cytosol]
   Genes: ABCC11

8633. Transport of 3Alpha, 7Alpha, 12Alpha-Trihydroxy-5Beta-Cholestanoate, Sodium Symport (MAR11378)
   3alpha,7alpha,12alpha-trihydroxy-5beta-cholestanate [cytosol] + Na+ [cytosol] → 3alpha,7alpha,12alpha-trihydroxy-5beta-cholestanate [extracellular] + Na+ [extracellular]
   Genes: SLC10A1

8634. Transport of 5Beta-Cholestane-3Alpha, 7Alpha, 26-Triol, Active Transport (MAR11380_EXP_1)
   5beta-cholestane-3alpha,7alpha,26-triol [cytosol] + ATP [cytosol] + H2O [cytosol] → 5beta-cholestane-3alpha,7alpha,26-triol [extracellular] + ADP [cytosol] + H+ [cytosol] + Pi [cytosol]
   Genes: ABCB11

8635. Transport of 5Beta-Cholestane-3Alpha, 7Alpha, 26-Triol, Sodium Symport (reversible) (MAR11381_REV)
   5beta-cholestane-3alpha,7alpha,26-triol [extracellular] + Na+ [extracellular] → 5beta-cholestane-3alpha,7alpha,26-triol [cytosol] + Na+ [cytosol]
   Genes: SLC10A1

8636. Transport of 5Beta-Cholestane-3Alpha, 7Alpha, 26-Triol, Active Transport (MAR11380_EXP_2)
   5beta-cholestane-3alpha,7alpha,26-triol [cytosol] + ATP [cytosol] + H2O [cytosol] → 5beta-cholestane-3alpha,7alpha,26-triol [extracellular] + ADP [cytosol] + H+ [cytosol] + Pi [cytosol]
   Genes: ABCC3

8637. Transport of 5Beta-Cholestane-3Alpha, 7Alpha, 26-Triol, Active Transport (MAR11380_EXP_3)
   5beta-cholestane-3alpha,7alpha,26-triol [cytosol] + ATP [cytosol] + H2O [cytosol] → 5beta-cholestane-3alpha,7alpha,26-triol [extracellular] + ADP [cytosol] + H+ [cytosol] + Pi [cytosol]
   Genes: ABCC11

8638. Transport of 5Beta-Cholestane-3Alpha, 7Alpha, 26-Triol, Sodium Symport (MAR11381)
   5beta-cholestane-3alpha,7alpha,26-triol [cytosol] + Na+ [cytosol] → 5beta-cholestane-3alpha,7alpha,26-triol [extracellular] + Na+ [extracellular]
   Genes: SLC10A1

8639. Transport of 7-Ketolithocholate, Active Transport (MAR11388_EXP_1)
   ATP [cytosol] + H2O [cytosol] + 7-Ketolithocholate [cytosol] → ADP [cytosol] + H+ [cytosol] + Pi [cytosol] + 7-Ketolithocholate [extracellular]
   Genes: ABCB11

8640. Transport of 7-Ketolithocholate, Sodium Symport (reversible) (MAR11389_REV)
   Na+ [extracellular] + 7-Ketolithocholate [extracellular] → Na+ [cytosol] + 7-Ketolithocholate [cytosol]
   Genes: SLC10A1

8641. Transport of 7-Ketolithocholate, Active Transport (MAR11388_EXP_2)
   ATP [cytosol] + H2O [cytosol] + 7-Ketolithocholate [cytosol] → ADP [cytosol] + H+ [cytosol] + Pi [cytosol] + 7-Ketolithocholate [extracellular]
   Genes: ABCC3

8642. Transport of 7-Ketolithocholate, Active Transport (MAR11388_EXP_3)
   ATP [cytosol] + H2O [cytosol] + 7-Ketolithocholate [cytosol] → ADP [cytosol] + H+ [cytosol] + Pi [cytosol] + 7-Ketolithocholate [extracellular]
   Genes: ABCC11

8643. Transport of 7-Ketolithocholate, Sodium Symport (MAR11389)
   Na+ [cytosol] + 7-Ketolithocholate [cytosol] → Na+ [extracellular] + 7-Ketolithocholate [extracellular]
   Genes: SLC10A1

8644. Transport of Phenylpyruvate via Proton Symport (MAR11442_EXP_1)
   H+ [extracellular] + phenylpyruvate [extracellular] → H+ [cytosol] + phenylpyruvate [cytosol]
   Genes: SLC16A7

8645. Transport of Phenylpyruvate via Proton Symport (reversible) (MAR11442_REV_EXP_1)
   H+ [cytosol] + phenylpyruvate [cytosol] → H+ [extracellular] + phenylpyruvate [extracellular]
   Genes: SLC16A7

8646. Transport of Phenylpyruvate via Proton Symport (MAR11442_EXP_2)
   H+ [extracellular] + phenylpyruvate [extracellular] → H+ [cytosol] + phenylpyruvate [cytosol]
   Genes: SLC16A3

8647. Transport of Phenylpyruvate via Proton Symport (reversible) (MAR11442_REV_EXP_2)
   H+ [cytosol] + phenylpyruvate [cytosol] → H+ [extracellular] + phenylpyruvate [extracellular]
   Genes: SLC16A3

8648. Transport of Phenylpyruvate via Proton Symport (MAR11442_EXP_3)
   H+ [extracellular] + phenylpyruvate [extracellular] → H+ [cytosol] + phenylpyruvate [cytosol]
   Genes: SLC16A1

8649. Transport of Phenylpyruvate via Proton Symport (reversible) (MAR11442_REV_EXP_3)
   H+ [cytosol] + phenylpyruvate [cytosol] → H+ [extracellular] + phenylpyruvate [extracellular]
   Genes: SLC16A1

8650. Transport of Phenylpyruvate via Proton Symport, Mitochondrial (reversible) (MAR11443_REV)
   H+ [cytosol] + phenylpyruvate [cytosol] → H+ [mitochondria] + phenylpyruvate [mitochondria]
   Genes: MPC1 and MPC2

8651. Transport of Phenylpyruvate via Proton Symport, Mitochondrial (MAR11443)
   H+ [mitochondria] + phenylpyruvate [mitochondria] → H+ [cytosol] + phenylpyruvate [cytosol]
   Genes: MPC1 and MPC2

8652. Isovalerylglycine Transport, Extracellular (reversible) (MAR11456_REV)
   chloride [extracellular] + isovalerylglycine [extracellular] + 3 Na+ [extracellular] → chloride [cytosol] + isovalerylglycine [cytosol] + 3 Na+ [cytosol]
   Genes: SLC6A5

8653. Transport of 1-Docosahexenoylglycerophosphocholine (Delta 4, 7, 10, 13, 16, 19), Sn1-Lpc (22:6) (MAR11587_EXP_1), EC 3.6.3.44, 3.6.3.1
   ATP [cytosol] + H2O [cytosol] + 1-Docosahexenoylglycerophosphocholine (Delta 4, 7, 10, 13, 16, 19), Sn1-Lpc (22:6) [cytosol] → ADP [cytosol] + H+ [cytosol] + Pi [cytosol] + 1-Docosahexenoylglycerophosphocholine (Delta 4, 7, 10, 13, 16, 19), Sn1-Lpc (22:6) [extracellular]
   Genes: ABCB4

8654. Transport of 1-Docosahexenoylglycerophosphocholine (Delta 4, 7, 10, 13, 16, 19), Sn1-Lpc (22:6), Vescicular (MAR11674), EC 3.6.3.44, 3.6.3.1
   1-Docosahexenoylglycerophosphocholine (Delta 4, 7, 10, 13, 16, 19), Sn1-Lpc (22:6) [extracellular] → 1-Docosahexenoylglycerophosphocholine (Delta 4, 7, 10, 13, 16, 19), Sn1-Lpc (22:6) [cytosol]

8655. Transport of 1-Docosahexenoylglycerophosphocholine (Delta 4, 7, 10, 13, 16, 19), Sn1-Lpc (22:6) (MAR11587_EXP_2), EC 3.6.3.44, 3.6.3.1
   ATP [cytosol] + H2O [cytosol] + 1-Docosahexenoylglycerophosphocholine (Delta 4, 7, 10, 13, 16, 19), Sn1-Lpc (22:6) [cytosol] → ADP [cytosol] + H+ [cytosol] + Pi [cytosol] + 1-Docosahexenoylglycerophosphocholine (Delta 4, 7, 10, 13, 16, 19), Sn1-Lpc (22:6) [extracellular]
   Genes: ATP8B1

8656. Transport of 1-Docosahexenoylglycerophosphocholine (Delta 4, 7, 10, 13, 16, 19), Sn1-Lpc (22:6) (MAR11587_EXP_3), EC 3.6.3.44, 3.6.3.1
   ATP [cytosol] + H2O [cytosol] + 1-Docosahexenoylglycerophosphocholine (Delta 4, 7, 10, 13, 16, 19), Sn1-Lpc (22:6) [cytosol] → ADP [cytosol] + H+ [cytosol] + Pi [cytosol] + 1-Docosahexenoylglycerophosphocholine (Delta 4, 7, 10, 13, 16, 19), Sn1-Lpc (22:6) [extracellular]
   Genes: ATP8B2

8657. Transport of 1-Docosahexenoylglycerophosphocholine (Delta 4, 7, 10, 13, 16, 19), Sn1-Lpc (22:6) (MAR11587_EXP_4), EC 3.6.3.44, 3.6.3.1
   ATP [cytosol] + H2O [cytosol] + 1-Docosahexenoylglycerophosphocholine (Delta 4, 7, 10, 13, 16, 19), Sn1-Lpc (22:6) [cytosol] → ADP [cytosol] + H+ [cytosol] + Pi [cytosol] + 1-Docosahexenoylglycerophosphocholine (Delta 4, 7, 10, 13, 16, 19), Sn1-Lpc (22:6) [extracellular]
   Genes: ABCA1

8658. Transport of 1-Docosahexenoylglycerophosphocholine (Delta 4, 7, 10, 13, 16, 19), Sn1-Lpc (22:6) (MAR11587_EXP_5), EC 3.6.3.44, 3.6.3.1
   ATP [cytosol] + H2O [cytosol] + 1-Docosahexenoylglycerophosphocholine (Delta 4, 7, 10, 13, 16, 19), Sn1-Lpc (22:6) [cytosol] → ADP [cytosol] + H+ [cytosol] + Pi [cytosol] + 1-Docosahexenoylglycerophosphocholine (Delta 4, 7, 10, 13, 16, 19), Sn1-Lpc (22:6) [extracellular]
   Genes: ATP10A

8659. Transport of 2-Linoleoylglycerophosphocholine (MAR11588_EXP_1), EC 3.6.3.44, 3.6.3.1
   ATP [cytosol] + H2O [cytosol] + 2-Linoleoylglycerophosphocholine [cytosol] → ADP [cytosol] + H+ [cytosol] + Pi [cytosol] + 2-Linoleoylglycerophosphocholine [extracellular]
   Genes: ABCB4

8660. Transport of 2-Linoleoylglycerophosphocholine, Vescicular (MAR11653)
   2-Linoleoylglycerophosphocholine [extracellular] → 2-Linoleoylglycerophosphocholine [cytosol]

8661. Transport of 2-Linoleoylglycerophosphocholine (MAR11588_EXP_2), EC 3.6.3.44, 3.6.3.1
   ATP [cytosol] + H2O [cytosol] + 2-Linoleoylglycerophosphocholine [cytosol] → ADP [cytosol] + H+ [cytosol] + Pi [cytosol] + 2-Linoleoylglycerophosphocholine [extracellular]
   Genes: ATP8B1

8662. Transport of 2-Linoleoylglycerophosphocholine (MAR11588_EXP_3), EC 3.6.3.44, 3.6.3.1
   ATP [cytosol] + H2O [cytosol] + 2-Linoleoylglycerophosphocholine [cytosol] → ADP [cytosol] + H+ [cytosol] + Pi [cytosol] + 2-Linoleoylglycerophosphocholine [extracellular]
   Genes: ATP8B2

8663. Transport of 2-Linoleoylglycerophosphocholine (MAR11588_EXP_4), EC 3.6.3.44, 3.6.3.1
   ATP [cytosol] + H2O [cytosol] + 2-Linoleoylglycerophosphocholine [cytosol] → ADP [cytosol] + H+ [cytosol] + Pi [cytosol] + 2-Linoleoylglycerophosphocholine [extracellular]
   Genes: ABCA1

8664. Transport of 2-Linoleoylglycerophosphocholine (MAR11588_EXP_5), EC 3.6.3.44, 3.6.3.1
   ATP [cytosol] + H2O [cytosol] + 2-Linoleoylglycerophosphocholine [cytosol] → ADP [cytosol] + H+ [cytosol] + Pi [cytosol] + 2-Linoleoylglycerophosphocholine [extracellular]
   Genes: ATP10A

8665. Transport of 2-Oleoylglycerophosphocholine (MAR11589_EXP_1), EC 3.6.3.44, 3.6.3.1
   ATP [cytosol] + H2O [cytosol] + 2-Oleoylglycerophosphocholine [cytosol] → ADP [cytosol] + H+ [cytosol] + Pi [cytosol] + 2-Oleoylglycerophosphocholine [extracellular]
   Genes: ABCB4

8666. Transport of 2-Oleoylglycerophosphocholine, Vescicular (MAR11654)
   2-Oleoylglycerophosphocholine [extracellular] → 2-Oleoylglycerophosphocholine [cytosol]

8667. Transport of 2-Oleoylglycerophosphocholine (MAR11589_EXP_2), EC 3.6.3.44, 3.6.3.1
   ATP [cytosol] + H2O [cytosol] + 2-Oleoylglycerophosphocholine [cytosol] → ADP [cytosol] + H+ [cytosol] + Pi [cytosol] + 2-Oleoylglycerophosphocholine [extracellular]
   Genes: ATP8B1

8668. Transport of 2-Oleoylglycerophosphocholine (MAR11589_EXP_3), EC 3.6.3.44, 3.6.3.1
   ATP [cytosol] + H2O [cytosol] + 2-Oleoylglycerophosphocholine [cytosol] → ADP [cytosol] + H+ [cytosol] + Pi [cytosol] + 2-Oleoylglycerophosphocholine [extracellular]
   Genes: ATP8B2

8669. Transport of 2-Oleoylglycerophosphocholine (MAR11589_EXP_4), EC 3.6.3.44, 3.6.3.1
   ATP [cytosol] + H2O [cytosol] + 2-Oleoylglycerophosphocholine [cytosol] → ADP [cytosol] + H+ [cytosol] + Pi [cytosol] + 2-Oleoylglycerophosphocholine [extracellular]
   Genes: ABCA1

8670. Transport of 2-Oleoylglycerophosphocholine (MAR11589_EXP_5), EC 3.6.3.44, 3.6.3.1
   ATP [cytosol] + H2O [cytosol] + 2-Oleoylglycerophosphocholine [cytosol] → ADP [cytosol] + H+ [cytosol] + Pi [cytosol] + 2-Oleoylglycerophosphocholine [extracellular]
   Genes: ATP10A

8671. Transport of 2-Stearoylglycerophosphocholine (MAR11590_EXP_1), EC 3.6.3.44, 3.6.3.1
   ATP [cytosol] + H2O [cytosol] + 2-Stearoylglycerophosphocholine [cytosol] → ADP [cytosol] + H+ [cytosol] + Pi [cytosol] + 2-Stearoylglycerophosphocholine [extracellular]
   Genes: ABCB4

8672. Transport of 2-Stearoylglycerophosphocholine, Vescicular (MAR11655)
   2-Stearoylglycerophosphocholine [extracellular] → 2-Stearoylglycerophosphocholine [cytosol]

8673. Transport of 2-Stearoylglycerophosphocholine (MAR11590_EXP_2), EC 3.6.3.44, 3.6.3.1
   ATP [cytosol] + H2O [cytosol] + 2-Stearoylglycerophosphocholine [cytosol] → ADP [cytosol] + H+ [cytosol] + Pi [cytosol] + 2-Stearoylglycerophosphocholine [extracellular]
   Genes: ATP8B1

8674. Transport of 2-Stearoylglycerophosphocholine (MAR11590_EXP_3), EC 3.6.3.44, 3.6.3.1
   ATP [cytosol] + H2O [cytosol] + 2-Stearoylglycerophosphocholine [cytosol] → ADP [cytosol] + H+ [cytosol] + Pi [cytosol] + 2-Stearoylglycerophosphocholine [extracellular]
   Genes: ATP8B2

8675. Transport of 2-Stearoylglycerophosphocholine (MAR11590_EXP_4), EC 3.6.3.44, 3.6.3.1
   ATP [cytosol] + H2O [cytosol] + 2-Stearoylglycerophosphocholine [cytosol] → ADP [cytosol] + H+ [cytosol] + Pi [cytosol] + 2-Stearoylglycerophosphocholine [extracellular]
   Genes: ABCA1

8676. Transport of 2-Stearoylglycerophosphocholine (MAR11590_EXP_5), EC 3.6.3.44, 3.6.3.1
   ATP [cytosol] + H2O [cytosol] + 2-Stearoylglycerophosphocholine [cytosol] → ADP [cytosol] + H+ [cytosol] + Pi [cytosol] + 2-Stearoylglycerophosphocholine [extracellular]
   Genes: ATP10A

8677. Transport of 1-Arachidonoyl-Glycero-3-Phosphocholine (MAR11591_EXP_1), EC 3.6.3.44, 3.6.3.1
   ATP [cytosol] + H2O [cytosol] + 1-Arachidonoyl-Glycero-3-Phosphocholine [cytosol] → ADP [cytosol] + H+ [cytosol] + Pi [cytosol] + 1-Arachidonoyl-Glycero-3-Phosphocholine [extracellular]
   Genes: ABCB4

8678. Transport of 1-Arachidonoyl-Glycero-3-Phosphocholine, Vescicular (MAR11656)
   1-Arachidonoyl-Glycero-3-Phosphocholine [extracellular] → 1-Arachidonoyl-Glycero-3-Phosphocholine [cytosol]

8679. Transport of 1-Arachidonoyl-Glycero-3-Phosphocholine (MAR11591_EXP_2), EC 3.6.3.44, 3.6.3.1
   ATP [cytosol] + H2O [cytosol] + 1-Arachidonoyl-Glycero-3-Phosphocholine [cytosol] → ADP [cytosol] + H+ [cytosol] + Pi [cytosol] + 1-Arachidonoyl-Glycero-3-Phosphocholine [extracellular]
   Genes: ATP8B1

8680. Transport of 1-Arachidonoyl-Glycero-3-Phosphocholine (MAR11591_EXP_3), EC 3.6.3.44, 3.6.3.1
   ATP [cytosol] + H2O [cytosol] + 1-Arachidonoyl-Glycero-3-Phosphocholine [cytosol] → ADP [cytosol] + H+ [cytosol] + Pi [cytosol] + 1-Arachidonoyl-Glycero-3-Phosphocholine [extracellular]
   Genes: ATP8B2

8681. Transport of 1-Arachidonoyl-Glycero-3-Phosphocholine (MAR11591_EXP_4), EC 3.6.3.44, 3.6.3.1
   ATP [cytosol] + H2O [cytosol] + 1-Arachidonoyl-Glycero-3-Phosphocholine [cytosol] → ADP [cytosol] + H+ [cytosol] + Pi [cytosol] + 1-Arachidonoyl-Glycero-3-Phosphocholine [extracellular]
   Genes: ABCA1

8682. Transport of 1-Arachidonoyl-Glycero-3-Phosphocholine (MAR11591_EXP_5), EC 3.6.3.44, 3.6.3.1
   ATP [cytosol] + H2O [cytosol] + 1-Arachidonoyl-Glycero-3-Phosphocholine [cytosol] → ADP [cytosol] + H+ [cytosol] + Pi [cytosol] + 1-Arachidonoyl-Glycero-3-Phosphocholine [extracellular]
   Genes: ATP10A

8683. Transport of 1-Docosahexaenoylglycerophosphocholine (MAR11592_EXP_1), EC 3.6.3.44, 3.6.3.1
   ATP [cytosol] + H2O [cytosol] + 1-Docosahexaenoylglycerophosphocholine [cytosol] → ADP [cytosol] + H+ [cytosol] + Pi [cytosol] + 1-Docosahexaenoylglycerophosphocholine [extracellular]
   Genes: ABCB4

8684. Transport of 1-Docosahexaenoylglycerophosphocholine, Vescicular (MAR11657)
   1-Docosahexaenoylglycerophosphocholine [extracellular] → 1-Docosahexaenoylglycerophosphocholine [cytosol]

8685. Transport of 1-Docosahexaenoylglycerophosphocholine (MAR11592_EXP_2), EC 3.6.3.44, 3.6.3.1
   ATP [cytosol] + H2O [cytosol] + 1-Docosahexaenoylglycerophosphocholine [cytosol] → ADP [cytosol] + H+ [cytosol] + Pi [cytosol] + 1-Docosahexaenoylglycerophosphocholine [extracellular]
   Genes: ATP8B1

8686. Transport of 1-Docosahexaenoylglycerophosphocholine (MAR11592_EXP_3), EC 3.6.3.44, 3.6.3.1
   ATP [cytosol] + H2O [cytosol] + 1-Docosahexaenoylglycerophosphocholine [cytosol] → ADP [cytosol] + H+ [cytosol] + Pi [cytosol] + 1-Docosahexaenoylglycerophosphocholine [extracellular]
   Genes: ATP8B2

8687. Transport of 1-Docosahexaenoylglycerophosphocholine (MAR11592_EXP_4), EC 3.6.3.44, 3.6.3.1
   ATP [cytosol] + H2O [cytosol] + 1-Docosahexaenoylglycerophosphocholine [cytosol] → ADP [cytosol] + H+ [cytosol] + Pi [cytosol] + 1-Docosahexaenoylglycerophosphocholine [extracellular]
   Genes: ABCA1

8688. Transport of 1-Docosahexaenoylglycerophosphocholine (MAR11592_EXP_5), EC 3.6.3.44, 3.6.3.1
   ATP [cytosol] + H2O [cytosol] + 1-Docosahexaenoylglycerophosphocholine [cytosol] → ADP [cytosol] + H+ [cytosol] + Pi [cytosol] + 1-Docosahexaenoylglycerophosphocholine [extracellular]
   Genes: ATP10A

8689. Transport of 1-Eicosadienoylglycerophosphocholine (Delta 11, 14) (MAR11593_EXP_1), EC 3.6.3.44, 3.6.3.1
   ATP [cytosol] + H2O [cytosol] + 1-Eicosadienoylglycerophosphocholine (Delta 11,14) [cytosol] → ADP [cytosol] + H+ [cytosol] + Pi [cytosol] + 1-Eicosadienoylglycerophosphocholine (Delta 11,14) [extracellular]
   Genes: ABCB4

8690. Transport of 1-Eicosadienoylglycerophosphocholine (Delta 11, 14), Vescicular (MAR11658)
   1-Eicosadienoylglycerophosphocholine (Delta 11,14) [extracellular] → 1-Eicosadienoylglycerophosphocholine (Delta 11,14) [cytosol]

8691. Transport of 1-Eicosadienoylglycerophosphocholine (Delta 11, 14) (MAR11593_EXP_2), EC 3.6.3.44, 3.6.3.1
   ATP [cytosol] + H2O [cytosol] + 1-Eicosadienoylglycerophosphocholine (Delta 11,14) [cytosol] → ADP [cytosol] + H+ [cytosol] + Pi [cytosol] + 1-Eicosadienoylglycerophosphocholine (Delta 11,14) [extracellular]
   Genes: ATP8B1